2702.464 (emmamglass/bacterialvaginosis_interactions): Taurine and hypotaurine metabolism
Organism: Gardnerella vaginalis
3 reactions and 2 genes.
The model file names no subsystems; reactions are grouped by the subsystem or pathway that their identifiers have in BiGG, VMH, KEGG or MetaCyc, so a group may be only a fragment of its pathway.
Identifiers like gva:HMPREF0424_0623 are KEGG genes, often of other species, which seem to stand in for this genome's matching genes.

- ATP + Acetate ⇌ Acetylphosphate + ADP in the cytosol. Acetate Kinase (Ec:2.7.2.1) (EC 2.7.2.15), encoded by gva:HMPREF0424_0623.
- Phosphate + Acetyl-CoA ⇌ CoA + Acetylphosphate in the cytosol. Acetyl-Coa:Phosphate Acetyltransferase (EC 2.3.1.8), encoded by gva:HMPREF0424_0624.
- Cysteamine + O2 ⇌ H+ + Hypotaurine in the cytosol. Cysteamine:oxygen oxidoreductase (EC 1.13.11.19), no gene assigned.